One subsystem of AGORA2 Mycoplasma pneumoniae PI 1428, a genome-scale metabolic model of Mycoplasma pneumoniae PI 1428, version 2.01: 4 reactions and 6 genes.
Reactions are grouped by the subsystem they have in other AGORA2 strains.

- Adenine + 5-Phospho-alpha-D-ribose 1-diphosphate → AMP + Diphosphate in the cytoplasm. Adenine Phosphoribosyltransferase (EC 2.4.2.7, 2.4.2.8), encoded by C897_RS02250 or WP_053870241.1.
- Guanine + 5-Phospho-alpha-D-ribose 1-diphosphate → GMP + Diphosphate in the cytoplasm. Guanine Phosphoribosyltransferase (EC 2.4.2.22, 2.4.2.7, 2.4.2.8), encoded by WP_010875029.1 or C897_RS03800.
- Hypoxanthine + 5-Phospho-alpha-D-ribose 1-diphosphate → IMP + Diphosphate in the cytoplasm. Hypoxanthine Phosphoribosyltransferase (Hypoxanthine) (EC 2.4.2.8), encoded by C897_RS03800 or WP_010875029.1.
- 5-Phospho-alpha-D-ribose 1-diphosphate + uracil → Diphosphate + UMP in the cytoplasm. uracil phosphoribosyltransferase (EC 2.4.2.9), encoded by (upp [WP_010874390.1] or C897_RS00180) and unknown gene.

Subsystem: Nucleotide salvage pathway